Biotin metabolism in Clostridium celatum
Subsystem of 36834.9 (emmamglass/ProbioticsAndWomensHealth), a genome-scale metabolic model of Clostridium celatum. It holds 4 reactions and 4 genes.
The model file names no subsystems; reactions are grouped by the subsystem or pathway that their identifiers have in BiGG, VMH, KEGG or MetaCyc, so a group may be only a fragment of its pathway.
Gene identifiers with a prefix, such as sgl:SG1466, appear to be sequence matches in KEGG and can belong to other species.

1. 7,8-Diaminononanoate:carbon-dioxide cyclo-ligase, EC 6.3.3.3
   7-8-Diaminononanoate + ATP + CO2 => Dethiobiotin + ADP + Phosphate + 3 H+  (cytosol)
   Genes: sgl:SG1466

2. Biotin:CoA ligase (AMP-forming), EC 6.2.1.11, 6.3.4.10, 6.3.4.11
   BIOT + ATP => Biotinyl-5-AMP + PPi  (cytosol)
   Genes: wci:WS105_0555 or awo:Awo_c00660

3. Biotinyl-5'-AMP:apo-[carboxylase] ligase (AMP-forming), EC 6.3.4.10, 6.3.4.11, 6.3.4.15
   Apo-[carboxylase] + Biotinyl-5-AMP <=> Holo-[carboxylase] + AMP + 2 H+  (cytosol)
   Genes: wci:WS105_0555 or awo:Awo_c00660

4. S-Adenosyl-L-Methionine:Malonyl-Coa O-Methyltransferase, EC 2.1.1.197
   S-Adenosyl-L-methionine + Malonyl-CoA <=> Malonyl-CoA methyl ester + S-Adenosyl-homocysteine  (cytosol)
   Genes: tci:A7K98_06405

Genes: sgl:SG1466, wci:WS105_0555, awo:Awo_c00660, tci:A7K98_06405